A KEGG organism pathway
Organism: Citrobacter sp. TBCP-5362 (Prokaryotes > Bacteria > Enterobacteria > Citrobacter)
Derived from the reference map by orthology, which does not show that the pathway is active here.
Only part of this genome's gene assignments is listed here.

[Genes]
* pnp (FD428_02715): polyribonucleotide nucleotidyltransferase [K00962; EC 2.7.7.8]
* ruvC (FD428_09195): crossover junction endodeoxyribonuclease RuvC [K01159; EC 3.1.21.10]
* dnaB (FD428_20025): replicative DNA helicase [K02314; EC 5.6.2.3]
* dnaC (FD428_18480): DNA replication protein DnaC [K02315]
* dnaG (FD428_03140): DNA primase [K02316; EC 2.7.7.101]
* dnaT (FD428_18475): DNA replication protein DnaT [K02317]
* polA (FD428_20995): DNA polymerase I [K02335; EC 2.7.7.7]
* dnaE (FD428_17340): DNA polymerase III subunit alpha [K02337; EC 2.7.7.7]
* dnaN (FD428_00010): DNA polymerase III subunit beta [K02338; EC 2.7.7.7]
* holA (FD428_15150): DNA polymerase III subunit delta [K02340; EC 2.7.7.7]
* holB (FD428_12645): DNA polymerase III subunit delta' [K02341; EC 2.7.7.7]
* dnaQ (FD428_17190): DNA polymerase III subunit epsilon [K02342; EC 2.7.7.7]
* FD428_15885: DNA polymerase III subunit gamma/tau [K02343; EC 2.7.7.7]
* FD428_18400: DNA polymerase III subunit psi [K02344; EC 2.7.7.7]
* FD428_09305: DNA polymerase III subunit theta [K02345; EC 2.7.7.7]
* priB (FD428_19095): primosomal replication protein N [K02686]
* sbcC (FD428_16335): DNA repair protein SbcC/Rad50 [K03546]
* sbcD (FD428_16330): DNA repair protein SbcD/Mre11 [K03547]
* ruvA (FD428_09200): Holliday junction branch migration protein RuvA [K03550]
* ruvB (FD428_09205): holliday junction DNA helicase RuvB [K03551; EC 5.6.2.4]
* recA (FD428_04905): recombination protein RecA [K03553]
* recX (FD428_04910): regulatory protein [K03565]
* recD (FD428_04300): exodeoxyribonuclease V alpha subunit [K03581; EC 3.1.11.5]
* recB (FD428_04295): exodeoxyribonuclease V beta subunit [K03582; EC 3.1.11.5]
* recC (FD428_04285): exodeoxyribonuclease V gamma subunit [K03583; EC 3.1.11.5]
* recO (FD428_05730): DNA repair protein RecO (recombination protein O) [K03584]
* recF (FD428_00015): DNA replication and repair protein RecF [K03629]
* recN (FD428_05475): DNA repair protein RecN (Recombination protein N) [K03631]
* recQ (FD428_21185): ATP-dependent DNA helicase RecQ [K03654; EC 5.6.2.4]
* recG (FD428_00365): ATP-dependent DNA helicase RecG [K03655; EC 5.6.2.4]
* uvrD (FD428_21210): ATP-dependent DNA helicase UvrD/PcrA/SRS2 [K03657; EC 5.6.2.4]
* priA (FD428_20615): primosomal protein N' (replication factor Y) (superfamily II helicase) [K04066; EC 5.6.2.4]
* priC (FD428_15900): primosomal replication protein N'' [K04067]
* recJ (FD428_04015): single-stranded-DNA-specific exonuclease [K07462; EC 3.1.-.-]

The pathway described above: Homologous recombination - Citrobacter sp. TBCP-5362
KEGG pathway ciq03440
Class: Genetic Information Processing > Replication and repair
